EMBL GEMs Prevotella timonensis 4401737 DSM 22865 JCM 15640: Purine and Pyrimidine Biosynthesis
Organism: Prevotella timonensis 4401737 DSM 22865 JCM 15640
21 reactions and 22 genes.
The model file names no subsystems; reactions are grouped by the subsystem or pathway that their identifiers have in BiGG, VMH, KEGG or MetaCyc, so a group may be only a fragment of its pathway.

1. Adenylosuccinate synthase, EC 6.3.4.4
   L-Aspartate + GTP + IMP -> N6-(1,2-Dicarboxyethyl)-AMP + GDP + 2 H+ + Phosphate  (cytosol)
   Genes: BN35_RS00725

2. Adenylsuccinate lyase, EC 4.3.2.2
   N6-(1,2-Dicarboxyethyl)-AMP <-> AMP + Fumarate  (cytosol)
   Genes: purB

3. Adenylosuccinate lyase, EC 4.3.2.2
   (S)-2-[5-Amino-1-(5-phospho-D-ribosyl)imidazole-4-carboxamido]succinate <-> 5-Amino-1-(5-Phospho-D-ribosyl)imidazole-4-carboxamide + Fumarate  (cytosol)
   Genes: purB

4. Phosphoribosylaminoimidazolecarboxamide formyltransferase, EC 2.1.2.3
   10-Formyltetrahydrofolate + 5-Amino-1-(5-Phospho-D-ribosyl)imidazole-4-carboxamide <-> 5-Formamido-1-(5-phospho-D-ribosyl)imidazole-4-carboxamide + 5,6,7,8-Tetrahydrofolate  (cytosol)
   Genes: BN35_RS02920 or BN35_RS04615

5. IMP cyclohydrolase, EC 3.5.4.10
   H2O + IMP <-> 5-Formamido-1-(5-phospho-D-ribosyl)imidazole-4-carboxamide  (cytosol)
   Genes: BN35_RS02920 or BN35_RS04615

6. Phosphoribosylglycinamide formyltransferase, EC 2.1.2.2
   10-Formyltetrahydrofolate + N1-(5-Phospho-D-ribosyl)glycinamide <-> N2-Formyl-N1-(5-phospho-D-ribosyl)glycinamide + H+ + 5,6,7,8-Tetrahydrofolate  (cytosol)
   Genes: purN

7. Phosphoribosylformylglycinamidine synthase, EC 6.3.5.3
   ATP + N2-Formyl-N1-(5-phospho-D-ribosyl)glycinamide + L-Glutamine + H2O -> ADP + 2-(Formamido)-N1-(5-phospho-D-ribosyl)acetamidine + L-Glutamate + H+ + Phosphate  (cytosol)
   Genes: purL

8. Phosphoribosylaminoimidazole synthase, EC 6.3.3.1
   ATP + 2-(Formamido)-N1-(5-phospho-D-ribosyl)acetamidine -> ADP + 5-amino-1-(5-phospho-D-ribosyl)imidazole + 2 H+ + Phosphate  (cytosol)
   Genes: BN35_RS01670

9. Aspartate carbamoyltransferase, EC 2.1.3.2
   L-Aspartate + Carbamoyl phosphate -> N-Carbamoyl-L-aspartate + H+ + Phosphate  (cytosol)
   Genes: carB or pyrB or (pyrI and pyrB)

10. Dihydroorotase, EC 3.5.2.3
   (S)-Dihydroorotate + H2O <-> N-Carbamoyl-L-aspartate + H+  (cytosol)
   Genes: carB or BN35_RS09920

11. CTP synthase (glutamine), EC 6.3.4.2
   ATP + L-Glutamine + H2O + UTP -> ADP + CTP + L-Glutamate + 2 H+ + Phosphate  (cytosol)
   Genes: BN35_RS00685

12. Dihydoorotic acid dehydrogenase  irreversible, EC 1.3.99.11
   (S)-Dihydroorotate + O2 -> Hydrogen peroxide + Orotate  (cytosol)
   Genes: dusB and BN35_RS07915

13. Orotate phosphoribosyltransferase, EC 2.4.2.10
   Orotidine 5'-phosphate + Diphosphate <-> Orotate + 5-Phospho-alpha-D-ribose 1-diphosphate  (cytosol)
   Genes: pyrE

14. Glutamine phosphoribosyldiphosphate amidotransferase, EC 2.4.2.14
   L-Glutamine + H2O + 5-Phospho-alpha-D-ribose 1-diphosphate -> L-Glutamate + Diphosphate + 5-Phospho-beta-D-ribosylamine  (cytosol)
   Genes: BN35_RS00550

15. Phosphoribosylglycinamide synthase, EC 6.3.4.13
   ATP + Glycine + 5-Phospho-beta-D-ribosylamine <-> ADP + N1-(5-Phospho-D-ribosyl)glycinamide + H+ + Phosphate  (cytosol)
   Genes: purD

16. IMP dehydrogenase, EC 1.1.1.205
   H2O + IMP + NAD+ -> H+ + NADH + Xanthosine 5'-phosphate  (cytosol)
   Genes: guaB

17. GMP synthase, EC 6.3.5.2
   ATP + Ammonium + Xanthosine 5'-phosphate -> AMP + GMP + 2 H+ + Diphosphate  (cytosol)
   Genes: guaA

18. Guanylate kinase  GMPdATP, EC 2.7.4.8
   DATP + GMP <-> DADP + GDP  (cytosol)
   Genes: gmk

19. GMP synthase, EC 6.3.5.2
   ATP + L-Glutamine + H2O + Xanthosine 5'-phosphate -> AMP + L-Glutamate + GMP + 2 H+ + Diphosphate  (cytosol)
   Genes: guaA

20. Orotidine-5'-phosphate decarboxylase, EC 4.1.1.23
   H+ + Orotidine 5'-phosphate -> CO2 + UMP  (cytosol)
   Genes: pyrF

21. Phosphoribosylaminoimidazolesuccinocarboxamide synthase, EC 6.3.2.6
   5-amino-1-(5-phospho-D-ribosyl)imidazole-4-carboxylate + L-Aspartate + ATP -> (S)-2-[5-Amino-1-(5-phospho-D-ribosyl)imidazole-4-carboxamido]succinate + ADP + H+ + Phosphate  (cytosol)
   Genes: BN35_RS01685